A KEGG organism pathway
Organism: Candidatus Palibaumannia cicadellinicola BGSS (Prokaryotes > Bacteria > other Gammaproteobacteria > Palibaumannia)
Genes are placed on KEGG's reference pathway by orthology. The organism may not use every step.
Only part of this genome's gene assignments is listed here.

Reaction sequence 1 (genes listed for only part of it)
Step 1: D-Ribulose 5-phosphate + Formaldehyde => D-arabino-Hex-3-ulose 6-phosphate. Reaction R05338.
Step 2: D-arabino-Hex-3-ulose 6-phosphate => D-Fructose 6-phosphate. Reaction R05339.
Step 3: D-Fructose 6-phosphate => D-Fructose 1,6-bisphosphate. ATP + D-Fructose 6-phosphate <=> ADP + D-Fructose 1,6-bisphosphate (R00756, EC 2.7.1.11). Catalysed by 6-phosphofructokinase 1: IM45_385.
Step 4: D-Fructose 1,6-bisphosphate <=> D-Glyceraldehyde 3-phosphate. D-Fructose 1,6-bisphosphate <=> Glycerone phosphate + D-Glyceraldehyde 3-phosphate (R01068, EC 4.1.2.13). Catalysed by fructose-bisphosphate aldolase, class II: IM45_1413.

Further reactions
Glycine => L-Serine. 5,10-Methylenetetrahydrofolate + Glycine + H2O <=> Tetrahydrofolate + L-Serine (R00945, EC 2.1.2.1). Catalysed by glycine hydroxymethyltransferase: IM45_007.
2-Phospho-D-glycerate <=> Phosphoenolpyruvate. 2-Phospho-D-glycerate <=> Phosphoenolpyruvate + H2O (R00658, EC 4.2.1.11). Catalysed by enolase 1/2/3: Enolase (IM45_511).
Acetate <=> Acetyl phosphate. ATP + Acetate <=> ADP + Acetyl phosphate (R00315, EC 2.7.2.1). Catalysed by acetate kinase: IM45_859.
Acetyl phosphate <=> Acetyl-CoA. Acetyl-CoA + Orthophosphate <=> CoA + Acetyl phosphate (R00230, EC 2.3.1.8). Catalysed by phosphate acetyltransferase: IM45_861.
3-Phosphonooxypyruvate => O-Phospho-L-serine. O-Phospho-L-serine + 2-Oxoglutarate <=> 3-Phosphonooxypyruvate + L-Glutamate (R04173, EC 2.6.1.52). Catalysed by phosphoserine aminotransferase: IM45_574.
L-Serine => 5,10-Methylenetetrahydromethanopterin. L-Serine + 5,6,7,8-Tetrahydromethanopterin <=> 5,10-Methylenetetrahydromethanopterin + Glycine + H2O (R09099, EC 2.1.2.1). Catalysed by glycine hydroxymethyltransferase: IM45_007.
2-Phospho-D-glycerate <=> 3-Phospho-D-glycerate (R01518, EC 5.4.2.11). Catalysed by 2,3-bisphosphoglycerate-dependent phosphoglycerate mutase: IM45_572.

Name of this pathway: Methane metabolism - Candidatus Palibaumannia cicadellinicola BGSS
KEGG pathway bcib00680
Class: Metabolism > Energy metabolism
